Cardiolipin Biosynthesis CL(20:3(11Z,14Z,17Z)/18:1(9Z)/20:3(11Z,14Z,17Z)/22:5(4Z,7Z,10Z,13Z,16Z)) (SMP0321166)

Organism: Mus musculus
Category: Metabolite Pathway / Metabolic

Summary:
Cardiolipin (CL) is an important component of the inner mitochondrial membrane where it constitutes about 20% of the total lipid composition. It is essential for the optimal function of numerous enzymes that are involved in mitochondrial energy metabolism (Wikipedia). Cardiolipin biosynthesis occurs mainly in the mitochondria, but there also exists an alternative synthesis route for CDP-diacylglycerol that takes place in the endoplasmic reticulum. This second route may supplement this pathway. All membrane-localized enzymes are coloured dark green in the image. First, dihydroxyacetone phosphate (or glycerone phosphate) from glycolysis is used by the cytosolic enzyme glycerol-3-phosphate dehydrogenase [NAD(+)] to synthesize sn-glycerol 3-phosphate. Second, the mitochondrial outer membrane enzyme glycerol-3-phosphate acyltransferase esterifies an acyl-group to the sn-1 position of sn-glycerol 3-phosphate to form 1-acyl-sn-glycerol 3-phosphate (lysophosphatidic acid or LPA). Third, the enzyme 1-acyl-sn-glycerol-3-phosphate acyltransferase converts LPA into phosphatidic acid (PA or 1,2-diacyl-sn-glycerol 3-phosphate) by esterifying an acyl-group to the sn-2 position of the glycerol backbone. PA is then transferred to the inner mitochondrial membrane to continue cardiolipin synthesis. Fourth, magnesium-dependent phosphatidate cytidylyltransferase catalyzes the conversion of PA into CDP-diacylglycerol. Fifth, CDP-diacylglycerol--glycerol-3-phosphate 3-phosphatidyltransferase synthesizes phosphatidylglycerophosphate (PGP). Sixth, phosphatidylglycerophosphatase and protein-tyrosine phosphatase dephosphorylates PGP to form phosphatidylglycerol (PG). Last, cardiolipin synthase catalyzes the synthesis of cardiolipin by transferring a phosphatidyl group from a second CDP-diacylglycerol to PG. It requires a divalent metal cation cofactor.

Proteins:
Glycerol-3-phosphate dehydrogenase [NAD(+)], cytoplasmic (Gpd1, P13707); Glycerol-3-phosphate dehydrogenase [NAD(+)], cytoplasmic (Gpd1, Q5DTS5); 1-Acyl-sn-glycerol-3-phosphate acyltransferase epsilon (Agpat5, Q9D1E8); 1-acyl-sn-glycerol-3-phosphate acyltransferase epsilon (Agpat5, Q8CGN6); Phosphatidate cytidylyltransferase 2 (Cds2, Q99L43); Phosphatidate cytidylyltransferase 2 (Cds2, Q6NSU1); CDP-diacylglycerol--glycerol-3-phosphate 3-phosphatidyltransferase, mitochondrial (Pgs1, Q8BHF7); CDP-diacylglycerol--glycerol-3-phosphate 3-phosphatidyltransferase, mitochondrial (Pgs1, Q8R4R7); Phosphatidylglycerophosphatase and protein-tyrosine phosphatase 1 (Ptpmt1, Q66GT5); Phosphatidylglycerophosphatase and protein-tyrosine phosphatase 1 (Ptpmt1, Q9D622); Glycerol-3-phosphate acyltransferase; Cardiolipin synthase

Genes in the diagram:
Gpam, Crls1

Metabolites:
Coenzyme A; Cytidine monophosphate; Cytidine triphosphate; Dihydroxyacetone phosphate; Eicosatrienoyl-CoA; Glycerol 3-phosphate; Hydrogen Ion; NAD; NADH; Oleoyl-CoA; PG(16:0/16:0); Phosphate; Pyrophosphate; Water

Reactions among these elements:
1. Dihydroxyacetone phosphate + NADH => Glycerol 3-phosphate + NAD; catalyst: Glycerol-3-phosphate dehydrogenase [NAD(+)], cytoplasmic (Gpd1)

References:
PMID 3027100, PMID 3755721, PMID 3015943, PMID 1721057, PMID 16682971, PMID 16141072